One subsystem of KBase model GCF_000512895.1, a genome-scale metabolic model of Dehalobacter restrictus DSM 9455: 29 reactions and 21 genes.
The model file names no subsystems; reactions are grouped by the subsystem or pathway that their identifiers have in BiGG, VMH, KEGG or MetaCyc, so a group may be only a fragment of its pathway.

reaction | equation | compartment | EC | gene rule | PMID
cobalt-precorrin-4 methyltransferase | S-Adenosyl-L-methionine + Cobalt-precorrin 4 <-> S-Adenosyl-homocysteine + H+ + Cobalt-precorrin 5 | cytosol | 2.1.1.133 | DEHRE_RS13810 | -
S-Adenosyl-L-methionine:precorrin-4 C20-methyltransferase | S-Adenosyl-L-methionine + Precorrin 2 <-> S-Adenosyl-homocysteine + H+ + Precorrin 3A | cytosol | 2.1.1.130 | DEHRE_RS13815 | -
S-adenosyl-L-methionine:precorrin-4 C11 methyltransferase | S-Adenosyl-L-methionine + Precorrin 4 <-> S-Adenosyl-homocysteine + H+ + Precorrin 5 | cytosol | 2.1.1.133 | DEHRE_RS13810 | -
ATP:cob(I)yrinic acid-a,c-diamide Cobeta-adenosyltransferase | ATP + H+ + Cob(I)yrinate diamide <-> Triphosphate + Adenosyl cobyrinate diamide | cytosol | 2.5.1.17 | DEHRE_RS07765 | -
ATP:cobinamide Cobeta-adenosyltransferase | ATP + H+ + Cobinamide <-> Triphosphate + Adenosyl cobinamide | cytosol | 2.5.1.17 | DEHRE_RS07765 | -
Adenosyl cobinamide kinase | ATP + Adenosyl cobinamide <-> ADP + H+ + Adenosyl cobinamide phosphate | cytosol | 2.7.1.156 | DEHRE_RS07805 | -
adenosylcobyric acid:(R)-1-aminopropan-2-yl phosphate ligase | ATP + (R)-1-Aminopropan-2-yl phosphate + Adenosylcobyric acid <-> ADP + Phosphate + H+ + Adenosyl cobinamide phosphate | cytosol | 6.3.1.10 | DEHRE_RS07785 | -
Adenosyl cobinamide phosphate guanyltransferase | GTP + Adenosyl cobinamide phosphate <-> PPi + H+ + Adenosylcobinamide-GDP | cytosol | 2.7.7.62 | DEHRE_RS07805 | -
Adenosylcobalamin 5'-phosphate synthase | alpha-Ribazole + Adenosylcobinamide-GDP <-> H+ + GMP + Calomide | cytosol | 2.7.8.26 | DEHRE_RS07800 | -
rxn04413 | GTP + Adenosyl cobinamide <-> GDP + H+ + Adenosyl cobinamide phosphate | cytosol | 2.7.1.156 | DEHRE_RS07805 | -
adenosylcobinamide amidohydrolase | 1-Aminopropan-2-ol + Adenosylcobyric acid <-> H2O + Adenosyl cobinamide | cytosol | 3.5.1.90 | DEHRE_RS01365 and DEHRE_RS12250 and DEHRE_RS01350 | -
adenosylcobyric acid:(R)-1-aminopropan-2-ol ligase (ADP-forming) | ATP + 1-Aminopropan-2-ol + Adenosylcobyric acid <-> ADP + Phosphate + H+ + Adenosyl cobinamide | cytosol | 6.3.1.10 | DEHRE_RS07785 | -
adenosylcobyric acid synthase (glutamine-hydrolysing) | 4 H2O + 4 ATP + 4 L-Glutamine + Adenosyl cobyrinate diamide <-> 4 ADP + 4 Phosphate + 4 L-Glutamate + 4 H+ + Adenosylcobyric acid | cytosol | 6.3.5.10 | DEHRE_RS07770 | -
L-Glutamate:tRNA(Glu) ligase (AMP-forming) | ATP + L-Glutamate + tRNA-Glu -> PPi + AMP + H+ + L-Glutamyl-tRNA-Glu | cytosol | 6.1.1.17, 6.1.1.24 | DEHRE_RS02240 | -
L-glutamate-semialdehyde: NADP+ oxidoreductase(L-glutamyl-tRNA(Glu)-forming) | NADPH + H+ + L-Glutamyl-tRNA-Glu <-> NADP + L-Glutamate1-semialdehyde + tRNA-Glu | cytosol | 1.2.1.70 | DEHRE_RS13800 | -
(S)-4-Amino-5-oxopentanoate 4,5-aminomutase | 5-Aminolevulinate <-> L-Glutamate1-semialdehyde | cytosol | 5.4.3.8 | DEHRE_RS13770 | -
5-aminolevulinate hydro-lyase (adding 5-aminolevulinate and cyclizing; porphobilinogen-forming) | 2 5-Aminolevulinate -> 2 H2O + H+ + Porphobilinogen | cytosol | 4.2.1.24 | DEHRE_RS13775 | -
porphobilinogen:(4-[2-carboxyethyl]-3-[carboxymethyl]pyrrol-2-yl)methyltransferase (hydrolysing) | H2O + 4 Porphobilinogen -> 4 NH3 + Hydroxymethylbilane | cytosol | 2.5.1.61, 4.3.1.8 | DEHRE_RS13785 | -
Hydroxymethylbilane hydro-lyase(cyclizing) | Hydroxymethylbilane <-> H2O + UroporphyrinogenIII | cytosol | 4.2.1.75 | DEHRE_RS13780 | -
Uroporphyrinogen-III carboxy-lyase | 4 H+ + UroporphyrinogenIII -> 4 CO2 + CoproporphyrinogenIII | cytosol | 4.1.1.37 | - | -
Coproporphyrinogen:oxygen oxidoreductase(decarboxylating) | O2 + 2 H+ + CoproporphyrinogenIII <-> 2 H2O + 2 CO2 + ProtoporphyrinogenIX | cytosol | 1.3.3.3 | DEHRE_RS02880 | -
L-threonine-O-3-phosphate carboxy-lyase | H+ + L-Threonine phosphate -> CO2 + (R)-1-Aminopropan-2-yl phosphate | cytosol | 4.1.1.81 | DEHRE_RS07780 | -
precorrin-8X methylmutase | 2 H+ + Cobalt-precorrin 8 <-> Cobyrinate | cytosol | 5.4.1.2, 5.4.99.60 | DEHRE_RS13755 | -
Nicotinate-nucleotide:dimethylbenzimidazole phospho-D-ribosyltransferase | Nicotinate ribonucleotide + Dimethylbenzimidazole <-> H+ + Niacin + alpha-Ribazole 5'-phosphate | cytosol | 2.4.2.21 | DEHRE_RS07185 | -
alpha-ribazole 5-phosphate phosphatase | H2O + alpha-Ribazole 5'-phosphate -> Phosphate + alpha-Ribazole | cytosol | 3.1.3.73 | DEHRE_RS07790 | -
Precorrin 8X 11,12-methylmutase | 3 H+ + Precorrin 8 <-> Hydrogenobyrinate | cytosol | 5.4.1.2, 5.4.99.61 | DEHRE_RS13755 | -
S-Adenosyl-L-methionine:uroporphyrin-III C-methyltransferase | NAD + Precorrin 2 -> NADH + 2 H+ + Sirohydrochlorin | cytosol | 1.3.1.76 | - | -
S-Adenosyl-L-methionine:uroporphyrin-III C-methyltransferase | Sirohydrochlorin + Fe2+ -> 2 H+ + Siroheme | cytosol | 4.99.1.4 | - | -
protoheme ferro-lyase (protoporphyrin-forming) | Protoporphyrin + Fe2+ -> Heme + 2 H+ | cytosol | 4.99.1.1 | - | -

Subsystem: Porphyrin and chlorophyll metabolism